AGORA 1.03 Bacteroides sp. 4_1_36: Unassigned
Organism: Bacteroides sp. 4_1_36
4 reactions and 6 genes.

1. Oxaloacetate Decarboxylase, EC 1.1.1.38, 1.1.1.40, 4.1.1.3
   H+ + Oxaloacetate -> CO2 + pyruvate  (cytosol)
   Genes: (457393.3.peg.1822 and 457393.3.peg.1823 and 457393.3.peg.1824) or 457393.3.peg.534

2. ATP:(R)-Glycerate 3-Phosphotransferase Ec:2.7.1.31
   ATP + D-glycerate -> 3-Phospho-D-glycerate + ADP + H+  (cytosol)
   Genes: 457393.3.peg.1328

3. Isocitrate:NADP+ Oxidoreductase (Decarboxylating) Ec:1.1.1.42
   Isocitrate + NADP+ <-> oxalatosuccinate(3-) + H+ + NADPH  (cytosol)
   Genes: 457393.3.peg.1928

4. Oxalosuccinate:NADP+ Oxidoreductase (Decarboxylating) Ec:1.1.1.42
   oxalatosuccinate(3-) + H+ -> 2-Oxoglutarate + CO2  (cytosol)
   Genes: 457393.3.peg.1928